AGORA2 Salmonella enterica subsp enterica serovar Typhimurium str U288: Bile acid metabolism
Organism: Salmonella enterica subsp enterica serovar Typhimurium str U288
3 reactions and 2 genes.

reaction | equation | compartment | EC | gene rule | PMID
GDCABSHepp: Glycodeoxycholate hydrolysis by bile salt hydrolase (EC 3.5.1.24), periplasmatic | Glycodeoxycholic Acid + H2O => deoxycholic acid + Glycine + H+ | periplasm | - | - | -
HC01459OR: rxn03289 | 3alpha,7alpha,12alpha,24-Tetrahydroxy-5beta-cholestanoyl-CoA + NAD+ <=> 3alpha,7alpha,12alpha-trihydroxy-24-oxo-5beta-cholestan-26-oyl-CoA(4-) + H+ + NADH | cytosol | - | STU288_RS08440 or STU288_RS20305 | -
TDCABSHepp: Taurodeoxycholate hydrolysis by bile salt hydrolase (EC 3.5.1.24), periplasmatic | H2O + Taurodeoxycholic acid => deoxycholic acid + Taurine | periplasm | - | - | -